One subsystem of P1_D9 (Mvgnu/glyclact), a genome-scale metabolic model of an organism or community that the file does not name: 4 reactions.
The model file names no subsystems; reactions are grouped by the subsystem or pathway that their identifiers have in BiGG, VMH, KEGG or MetaCyc, so a group may be only a fragment of its pathway.

1. 3 Hydroxyacyl ACPCoA Transacylase
   (R)-3-Hydroxyoctanoyl-[acyl-carrier protein] + CoA ⇌ Acyl carrier protein + (R)-Hydroxyoctanoyl-CoA  (cytosol)

2. 3R  3 Hydroxyacyl CoANADP oxidoreductase, EC 1.1.1.36
   3-Oxooctanoyl-CoA + H+ + NADPH ⇌ (R)-Hydroxyoctanoyl-CoA + NADP+  (cytosol)

3. R 3 Hydroxyacid Acyl CoA Synthetase  C101
   3 Hydroxy 4Z decenic acid + ATP + CoA → 3 Hydroxy 4Z decenoyl CoA + AMP + Diphosphate  (cytosol)

4. 3 hydroxyacyl Coa dehydratase   R  3 hydroxy  4Z  decenyl CoA
   3 Hydroxy 4Z decenoyl CoA ⇌ 2 trans 4 cis decadienoyl CoA + H2O  (cytosol)

Subsystem: PHAs Metabolism